Methane metabolism in an organism or community that the file does not name
Subsystem of metabat1.59-curated (gzampieri/syntrophy), a genome-scale metabolic model of an organism or community that the file does not name. It holds 32 reactions and 38 genes.
The model file names no subsystems; reactions are grouped by the subsystem or pathway that their identifiers have in BiGG, VMH, KEGG or MetaCyc, so a group may be only a fragment of its pathway.

1. Formate:NADP+ oxidoreductase (rxn00103_c0), EC 1.17.1.10
   NADP + Formate -> CO2 + NADPH  (cytosol)

2. D-Fructose-1,6-bisphosphate 1-phosphohydrolase (rxn00549_c0), EC 3.1.3.11
   H2O + D-fructose-1,6-bisphosphate -> Phosphate + D-fructose-6-phosphate  (cytosol)
   Genes: metabat1_59__contig889_491

3. D-arabino-hex-3-ulose-6-phosphate isomerase (rxn03644_c0), EC 5.3.1.27
   D-arabino-6-Phospho-hex-3-ulose <-> D-fructose-6-phosphate  (cytosol)

4. D-fructose-1,6-bisphosphate D-glyceraldehyde-3-phosphate-lyase (glycerone-phosphate-forming) (rxn00786_c0), EC 4.1.2.13, 4.1.2.7
   D-fructose-1,6-bisphosphate <-> Glycerone-phosphate + Glyceraldehyde3-phosphate  (cytosol)
   Genes: metabat1_59__contig889_491

5. sulfopyruvate carboxy-lyase (rxn04026_c0), EC 4.1.1.79
   H+ + 3-Sulfopyruvate -> CO2 + Sulfoacetaldehyde  (cytosol)
   Genes: metabat1_59__contig889_953 and metabat1_59__contig889_954

6. (2R)-O-phospho-3-sulfolactate sulfo-lyase (rxn07307_c0), EC 4.4.1.19
   Phosphoenolpyruvate + Sulfite -> (2R)-Phosphosulfolactate  (cytosol)
   Genes: metabat1_59__contig889_503

7. (R)-2-phospho-3-sulfolactate phosphohydrolase (rxn04036_c0), EC 3.1.3.71
   H2O + (2R)-Phosphosulfolactate -> Phosphate + (2R)-3-Sulfolactate  (cytosol)
   Genes: metabat1_59__contig889_979

8. (R)-(homo)3citrate dehydratase (rxn10596_c0), EC 4.2.1.114
   (R)-(homo)3citrate <-> H2O + cis-(homo)3aconitate  (cytosol)
   Genes: metabat1_59__contig889_1325 and (metabat1_59__contig889_538 or metabat1_59__contig889_795)

9. cis-(homo)3aconitate hydrolase (rxn10469_c0), EC 4.2.1.114
   H2O + cis-(homo)3aconitate <-> (-)threo-iso(homo)3citrate  (cytosol)
   Genes: metabat1_59__contig889_1325 and (metabat1_59__contig889_538 or metabat1_59__contig889_795)

10. 4-hydroxyphenylpyruvate:5-amino-6-(D-ribitylamino)uracil 4-hydroxybenzyltransferase (rxn16233_c0), EC 2.5.1.147, 2.5.1.77, 4.3.1.32
   H2O + 4--1-D-Ribitylamino-5-aminouracil + 2 S-Adenosyl-L-methionine + p-hydroxyphenylpyruvate -> 2 H+ + NH3 + 2 L-Methionine + Oxalate + 2 5'-Deoxyadenosine + 7,8-didemethyl-8-hydroxy-5-deazariboflavin  (cytosol)
   Genes: metabat1_59__contig889_1333 and metabat1_59__contig889_962

11. (2S)-lactyl-2-diphospho-5'-guanosine:7,8-didemethyl-8-hydroxy-5-deazariboflavin lactylphosphotransferase (rxn16235_c0), EC 2.7.8.28
   7,8-didemethyl-8-hydroxy-5-deazariboflavin + lactyl-(2)-diphospho-(5')-guanosine -> H+ + GMP + 10-[(2S,3S,4R)-5-{[(1S)-1-carboxylatoethyl phosphonato]oxy}-2,3,4-trihydroxypentyl]-8-hydroxy- 2,4-dioxo-2H,3H,4H,10H-pyrimido[4,5-b]quinolin-3-ide  (cytosol)
   Genes: metabat1_59__contig889_1149

12. L-glutamate:coenzyme F420-0 ligase (GDP-forming) (rxn16236_c0), EC 6.3.2.31
   L-Glutamate + GTP + 10-[(2S,3S,4R)-5-{[(1S)-1-carboxylatoethyl phosphonato]oxy}-2,3,4-trihydroxypentyl]-8-hydroxy- 2,4-dioxo-2H,3H,4H,10H-pyrimido[4,5-b]quinolin-3-ide -> H+ + Phosphate + GDP + Coenzyme F420-1  (cytosol)
   Genes: metabat1_59__contig889_1148

13. L-glutamate:coenzyme F420-1 ligase (GDP-forming) (rxn16237_c0), EC 6.3.2.34
   L-Glutamate + GTP + Coenzyme F420-1 -> H+ + Phosphate + GDP + Coenzyme F420  (cytosol)
   Genes: metabat1_59__contig889_1148

14. 5,10-Methylenetetrahydromethanopterin:coenzyme-F420 oxidoreductase (rxn03079_c0), EC 1.5.98.1
   H+ + Coenzyme F420 + 5,10-Methylenetetrahydromethanopterin <-> 5,10-Methenyltetrahydromethanopterin + Reduced coenzyme F420  (cytosol)
   Genes: metabat1_59__contig889_720

15. 5,10-Methylenetetrahydromethanopterin:coenzyme-F420 oxidoreductase (rxn03085_c0), EC 1.5.98.2
   5,10-Methylenetetrahydromethanopterin + Reduced coenzyme F420 <-> 5-Methyl-H4MPT + Coenzyme F420  (cytosol)
   Genes: metabat1_59__contig889_425

16. Hydrogen:Coenzyme F420 oxidoreductase (rxn06299_c0), EC 1.12.98.1
   Coenzyme F420 + H2 -> Reduced coenzyme F420  (cytosol)
   Genes: metabat1_59__contig889_870 and metabat1_59__contig889_872 and metabat1_59__contig889_873

17. L-glutamate:coenzyme gamma-F420-2 (ADP-forming) (rxn16238_c0), EC 6.3.2.32
   ATP + L-Glutamate + Coenzyme F420 -> H+ + ADP + Phosphate + 5-O-({[(2S)-1-{[(1S)-1-carboxylato-4-{[(1S)-1-carboxylato-4-{[(1S)-1,3-dicarboxylatopropyl]amino}-4-oxobutyl]amino}-4-oxobutyl]amino}-1-oxopropan-2-yl]oxy}phosphinato)-1-deoxy-1-(8-hydroxy-2,4-dioxo-2H-pyrimido[4,5-b]quinolin-3-id-10(4H)-yl)-D-ribitol  (cytosol)

18. 5-Methyl-5,6,7,8-tetrahydromethanopterin:2-mercaptoethanesulfonate 2-methyltransferas (rxn03020_c0), EC 2.1.1.86
   CoM + 5-Methyl-H4MPT -> H4MPT + Methyl CoM  (cytosol)
   Genes: metabat1_59__contig889_1000 and metabat1_59__contig889_1002 and metabat1_59__contig889_1005 and metabat1_59__contig889_998 and metabat1_59__contig889_999

19. Formylmethanofuran:5,6,7,8-tetrahydromethanopterin 5-formyltransferase (rxn02431_c0), EC 2.3.1.101
   H+ + H4MPT + Formylmethanofuran <-> Methanofuran + 5-Formyl-H4MPT  (cytosol)
   Genes: metabat1_59__contig889_902

20. Formylmethanofuran:(acceptor) oxidoreductase (rxn06294_c0), EC 1.2.7.12
   CO2 + H+ + Methanofuran + 2 Reducedferredoxin -> H2O + Formylmethanofuran + 2 Oxidizedferredoxin  (cytosol)
   Genes: (metabat1_59__contig889_1239 or metabat1_59__contig889_617) and metabat1_59__contig889_1240

21. carbon-monoxide,water:ferredoxin oxidoreductase (rxn07189_c0), EC 1.2.7.4
   H2O + 2 Oxidizedferredoxin + CO <-> CO2 + 3 H+ + 2 Reducedferredoxin  (cytosol)
   Genes: metabat1_59__contig889_466

22. 5,10-Methenyltetrahydromethanopterin 10-hydrolase (decyclizing) (rxn02480_c0), EC 3.5.4.27
   H2O + 5,10-Methenyltetrahydromethanopterin <-> H+ + 5-Formyl-H4MPT  (cytosol)
   Genes: metabat1_59__contig889_1379

23. carbon monoxide dehydrogenase/acetyl-CoA synthase (CODH/ACS) (rxn15962_c0), EC 1.2.7.4
   H+ + Acetyl-CoA + H4MPT -> CoA + 5-Methyl-H4MPT + CO  (cytosol)
   Genes: metabat1_59__contig889_466 or metabat1_59__contig889_464

24. 5,10-methylenetetrahydromethanopterin:glycine hydroxymethyltransferase (rxn15964_c0), EC 2.1.2.1
   L-Serine + H4MPT -> H2O + Glycine + 5,10-Methylenetetrahydromethanopterin  (cytosol)
   Genes: metabat1_59__contig889_800

25. 2-(Methylthio)ethanesulfonate:N-(7-thioheptanoyl)-3-O-phosphothreonine S-(2-sulfoethyl)thiotransferase (rxn03127_c0), EC 2.8.4.1
   Methyl CoM + HTP -> H+ + Methane + CoM-S-S-CoB  (cytosol)
   Genes: (metabat1_59__contig889_1029 or metabat1_59__contig889_993) and (metabat1_59__contig889_1031 or metabat1_59__contig889_996) and (metabat1_59__contig889_1032 or metabat1_59__contig889_997)

26. hydrogen:N5,N10-methenyltetraydromethanopterin oxidoreductase (rxn06696_c0), EC 1.12.98.2
   5,10-Methenyltetrahydromethanopterin + H2 -> H+ + 5,10-Methylenetetrahydromethanopterin  (cytosol)
   Genes: metabat1_59__contig889_1019

27. GTP:2-phospho-L-lactate guanylyltransferase (rxn16234_c0), EC 2.7.7.68
   GTP + (2S)-2-(phosphonatooxy)propanoate <-> PPi + lactyl-(2)-diphospho-(5')-guanosine  (cytosol)
   Genes: metabat1_59__contig889_1551

28. 7-mercaptoheptanoylthreonine synthase (rxn10425_c0)
   ATP + L-Threonine + 7-mercaptoheptanoic acid -> H+ + ADP + Phosphate + 7-mercaptoheptanoylthreonine  (cytosol)

29. coenzyme b synthatse (rxn10475_c0), EC 2.7.1.-
   ATP + 7-mercaptoheptanoylthreonine -> ADP + HTP  (cytosol)

30. rxn11858 (rxn11858_c0), EC 4.1.3.-
   H2O + Acetyl-CoA + 2-Oxoadipate -> H+ + CoA + (R)-(homo)2citrate  (cytosol)

31. (R)-(homo)2citrate dehydratase (rxn10595_c0), EC 4.2.1.114
   (R)-(homo)2citrate <-> H2O + cis-(homo)2aconitate  (cytosol)
   Genes: metabat1_59__contig889_1325 and (metabat1_59__contig889_538 or metabat1_59__contig889_795)

32. cis-(homo)2aconitate hydrolase (rxn10468_c0), EC 4.2.1.114
   H2O + cis-(homo)2aconitate <-> (-)threo-iso(homo)2citrate  (cytosol)
   Genes: metabat1_59__contig889_1325 and (metabat1_59__contig889_538 or metabat1_59__contig889_795)